Terpenoid backbone biosynthesis in Saccharomyces cerevisiae
Subsystem of Saccharomyces_cerevisiae_(baker's_yeast)_SEED_model (yw595/SEED), a genome-scale metabolic model of Saccharomyces cerevisiae. It holds 7 reactions and 6 genes.
The model file names no subsystems; reactions are grouped by the subsystem or pathway that their identifiers have in BiGG, VMH, KEGG or MetaCyc, so a group may be only a fragment of its pathway.

1. (R)-Mevalonate:NADP+ oxidoreductase (CoA acylating), EC 1.1.1.34
   2 NADPH + 2 H+ + HMG-CoA => 2 NADP + CoA + Mevalonic acid  (cytosol)
   Genes: YLR450WorYML075C

2. ATP:(R)-mevalonate 5-phosphotransferase, EC 2.7.1.36
   ATP + Mevalonic acid <=> ADP + 5-phosphomevalonate  (cytosol)
   Genes: ERG12

3. ATP:(R)-5-phosphomevalonate phosphotransferase, EC 2.7.4.2
   ATP + 5-phosphomevalonate <=> ADP + 5-diphosphomevalonate  (cytosol)
   Genes: ERG8

4. ATP:(R)-5-diphosphomevalonate carboxy-lyase (dehydrating), EC 4.1.1.33
   ATP + 5-diphosphomevalonate => ADP + Phosphate + CO2 + Isopentenyldiphosphate  (cytosol)
   Genes: MVD1

5. Isopentenyl-diphosphate delta3-delta2-isomerase, EC 5.3.3.2
   Isopentenyldiphosphate <=> DMAPP  (cytosol)
   Genes: IDI1

6. Dimethylallyl-diphosphate:isopentenyl-diphosphate, EC 2.5.1.10
   Isopentenyldiphosphate + DMAPP => PPi + Geranyldiphosphate  (cytosol)
   Genes: ERG20

7. Geranyl-diphosphate:isopentenyl-diphosphate geranyltrans-transferase, EC 2.5.1.10
   Isopentenyldiphosphate + Geranyldiphosphate => PPi + Farnesyldiphosphate  (cytosol)
   Genes: ERG20